One subsystem of AGORA2 Escherichia coli 07798, a genome-scale metabolic model of Escherichia coli 07798, version 2.01: 16 reactions and 26 genes.

1. 3,4-Dihydroxy-2-butanone-4-phosphate synthase, EC 4.1.99.12
   D-ribulose 5-phosphate(2-) => 3,4-dihydroxy-2-butanone 4-phosphate + Formate + H+  (cytosol)
   Genes: 1005566.3.3553_6.peg
   MetaNetX MNXR26412

2. riboflavin synthase, EC 2.5.1.9
   4-(1-D-Ribitylamino)-5-aminouracil + 3,4-dihydroxy-2-butanone 4-phosphate => 6,7-Dimethyl-8-(1-D-ribityl)lumazine + 2 H2O + phosphate  (cytosol)
   Genes: 1005566.3.527_8.peg
   MetaNetX MNXR82301

3. riboflavin synthase, EC 2.5.1.9
   2 6,7-Dimethyl-8-(1-D-ribityl)lumazine => 4-(1-D-Ribitylamino)-5-aminouracil + Riboflavin  (cytosol)
   Genes: 1005566.3.2176_10.peg
   MetaNetX MNXR84099

4. CTP:riboflavin 5-phosphotransferase
   CTP + Riboflavin <=> CDP + FMN + H+  (cytosol)
   Genes: WP_001296434.1

5. Acid Phosphatase (FMN), EC 3.1.3.2
   FMN + H2O => phosphate + Riboflavin  (cytosol)
   Genes: WP_000985545.1 or WP_000114251.1
   MetaNetX MNXR68280

6. Riboflavin Kinase, EC 2.7.1.26
   ATP + Riboflavin => ADP + FMN + H+  (cytosol)
   Genes: 1005566.3.119_17_19.peg
   KEGG R00549; MetaNetX MNXR103429

7. FMN Adenylyltransferase, EC 2.7.7.2
   ATP + FMN + H+ => FAD + Diphosphate  (cytosol)
   Genes: 1005566.3.119_17_19.peg
   Rhea 17240; KEGG R00161; MetaNetX MNXR95501

8. FMN reductase, EC 1.5.1.29
   FMN + H+ + NADH => Reduced FMN + NAD+  (cytosol)
   Genes: WP_001179442.1 or WP_001028095.1 or BE42_RS17350
   MetaNetX MNXR69003

9. diaminohydroxyphosphoribosylaminopryrimidine deaminase (25drapp), EC 3.5.4.26
   2,5-Diamino-6-(ribosylamino)-4-(3H)-pyrimidinone 5-phosphate + H2O + H+ => 5-Amino-6-(5-phosphoribosylamino)uracil + Ammonium  (cytosol)
   Genes: 1005566.3.526_2_5.peg

10. 5-amino-6-(5-phosphoribosylamino)uracil reductase, EC 1.1.1.193
   5-Amino-6-(5-phosphoribosylamino)uracil + H+ + NADPH => 5-Amino-6-(5-phosphoribitylamino)uracil + NADP+  (cytosol)
   Genes: 1005566.3.526_2_5.peg
   MetaNetX MNXR745

11. pyrimidine phosphatase, EC 3.1.3.-
   5-Amino-6-(5-phosphoribitylamino)uracil + H2O => 4-(1-D-Ribitylamino)-5-aminouracil + phosphate  (cytosol)
   Genes: WP_001298457.1
   MetaNetX MNXR4352

12. Ferroxidase, EC 1.16.3.1
   4 Fe2+ + 4 H+ + O2 => 4 Fe3+ + 2 H2O  (cytosol)
   Genes: BE42_RS18245
   MetaNetX MNXR2250

13. GTP cyclohydrolase II, EC 3.5.4.25
   GTP + 3 H2O => 2,5-Diamino-6-hydroxy-4-(5-phosphoribosylamino)-pyrimidine + Formate + 2 H+ + Diphosphate  (cytosol)
   Genes: 1005566.3.1864.peg
   MetaNetX MNXR2835

14. diaminohydroxyphosphoribosylaminopyrimidine deaminase, EC 3.5.4.26
   2,5-Diamino-6-hydroxy-4-(5-phosphoribosylamino)-pyrimidine + H2O + H+ => 5-Amino-6-(5-phosphoribosylamino)uracil + Ammonium  (cytosol)
   Genes: (BE42_RS20305 and BE42_RS20305) or (WP_001307382.1 or BE42_RS07445)
   MetaNetX MNXR82287

15. GTP diphosphokinase, EC 2.7.6.5
   ATP + GTP => AMP + Guanosine 3-diphosphate 5-triphosphate + H+  (cytosol)
   Genes: BE42_RS07860 or BE42_RS03765 or WP_000226815.1
   MetaNetX MNXR69192

16. 5-Nucleotidase (dTMP), EC 3.1.3.35, 3.1.3.5, 3.1.3.89
   H2O + NMN => phosphate + N-Ribosylnicotinamide  (cytosol)
   Genes: (BE42_RS02215 or BE42_RS19985 or WP_001242494.1 or BE42_RS02225 or BE42_RS02230) or BE42_RS0125635
   MetaNetX MNXR15016

Subsystem: Vitamin B2 metabolism